Organism: Saccharomyces cerevisiae
Category: Metabolite Pathway / Metabolic

Steps
1. Hydrogen Ion + Glycerone phosphate + NADPH => NADP + Glycerol 3-phosphate
2. (2E)-Hexadecenoyl-CoA + Glycerol 3-phosphate => Coenzyme A + 1-palmitoylglycerol 3-phosphate; catalysed by Glycerol-3-phosphate O-acyltransferase (GPT2, SCT1)
3. Palmityl-CoA + 1-palmitoylglycerol 3-phosphate => Coenzyme A + PA(12:0/15:0); catalysed by oleoyl-CoA: lysophosphatidate acyltransferase (LOA1, ALE1, TGL4, SLC1, TGL5)
4. Transport: PA(12:0/15:0) [Mitochondrial Outer Membrane] => PA(12:0/15:0) [Inner Membrane]; transporter: Ups1/Mdm35p heterodimer (UPS1, MDM35)
5. Transport: PA(12:0/15:0) [Endoplasmic Reticulum] => PA(12:0/15:0) [Mitochondrial Outer Membrane]; transporter: ERMES COMPLEX (MMM1, MDM12, MDM10, MDM34)
6. Cytidine triphosphate + Hydrogen Ion + PA(12:0/15:0) => CDP-DG(12:0/15:0) + Pyrophosphate; catalysed by Phosphatidate cytidylyltransferase (CDS1, TAM41); EC 2.7.7.41
7. CDP-DG(12:0/15:0) + Glycerol 3-phosphate => Cytidine monophosphate + PGP(16:0/16:0) + Hydrogen Ion; catalysed by CDP-diacylglycerol--glycerol-3-phosphate 3-phosphatidyltransferase (PGS1); EC 2.7.8.5
8. Water + PGP(16:0/16:0) => PG(16:0/16:0) + Phosphate; catalysed by Phosphatidylglycerophosphatase GEP4, mitochondrial (GEP4); EC 3.1.3.27
9. PG(16:0/16:0) + CDP-DG(15:0/18:1(9Z)) => Cytidine monophosphate + Hydrogen Ion + CL(12:0/15:0/15:0/18:1(9Z)); catalysed by Cardiolipin synthase (CMP-forming) (CRD1); EC 2.7.8.41
10. CL(12:0/15:0/15:0/18:1(9Z)) => CL(12:0/15:0/15:0/18:1(9Z)) (the change is not specified)
11. CL(12:0/15:0/15:0/18:1(9Z)) => 1-MLCL(0:0/12:0/15:0/15:0); catalysed by lipase Cldp1 (CENPK1137D_3078)
12. 1-MLCL(0:0/12:0/15:0/15:0) => 2-MLCL(12:0/15:0/15:0/0:0)
13. 2-MLCL(12:0/15:0/15:0/0:0) => 2-MLCL(12:0/15:0/15:0/0:0) (the change is not specified)
14. 2-MLCL(12:0/15:0/15:0/0:0) => CL(12:0/15:0/15:0/18:1(9Z)); catalysed by transacylase Taz1p (CENPK1137D_1833)

Proteins
Glycerol-3-phosphate O-acyltransferase 2 (GPT2, P36148); Glycerol-3-phosphate O-acyltransferase 1 (SCT1, P32784); acyl-CoA:lyso-phospholipid acyltransferase (ALE1, Q08548); Probable 1-acyl-sn-glycerol-3-phosphate acyltransferase (SLC1, P33333); Lipase 4 (TGL4, P36165); Lysophosphatidic acid:oleoyl-CoA acyltransferase 1 (LOA1, Q06508); Lipase 5 (TGL5, Q12043); CDP-diacylglycerol--glycerol-3-phosphate 3-phosphatidyltransferase (PGS1, P25578); Phosphatidate cytidylyltransferase, mitochondrial (TAM41, P53230); Phosphatidylglycerophosphatase GEP4, mitochondrial (GEP4, P38812); Protein UPS1, mitochondrial (UPS1, Q05776); Mitochondrial distribution and morphology protein 34 (MDM34, P53083); Phosphatidate cytidylyltransferase (CDS1, P38221); Mitochondrial distribution and morphology protein 35 (MDM35, O60200); Maintenance of mitochondrial morphology protein 1 (MMM1, P41800); Mitochondrial distribution and morphology protein 10 (MDM10, P18409); Mitochondrial distribution and morphology protein 12 (MDM12, Q92328); Cardiolipin synthase (CMP-forming) (CRD1, Q07560); lipase Cldp1 (CENPK1137D_3078, N1P9W4); transacylase Taz1p (CENPK1137D_1833, N1NWI7)

Metabolites
(2E)-Hexadecenoyl-CoA; 1-MLCL(0:0/12:0/15:0/15:0); 1-palmitoylglycerol 3-phosphate; 2-MLCL(12:0/15:0/15:0/0:0); CDP-DG(12:0/15:0); CDP-DG(15:0/18:1(9Z)); CL(12:0/15:0/15:0/18:1(9Z)); Coenzyme A; Cytidine monophosphate; Cytidine triphosphate; Glycerol 3-phosphate; Glycerone phosphate; Hydrogen Ion; NADP; NADPH; PA(12:0/15:0); PG(16:0/16:0); PGP(16:0/16:0); Palmityl-CoA; Phosphate; Pyrophosphate; Water

Summary
The biosynthesis of cardiolipin (CL) begins in the endoplasmic reticulum. Glycerone phosphate interacts with an NADPH resulting in the release of NADP and glycerol 3-phosphate. Glycerol 3-phosphate reacts with glycerol-3-phosphate O-acyltransferase resulting in the release of 1-acyl-sn-glycerol 3-phosphate (lysophosphatidic acid or LysoPA). The resulting compound reacts with an acyl-CoA via lysophosphatidate acyltransferase, resulting in the release of a phosphatidic acid (PA or 1,2-diacyl-sn-glycerol 3-phosphate). Phosphatidic acid is transported to the mitochondrial outer membrane. Once in, it gets transported into the mitochondrial inner membrane. The phosphatidic acid reacts with cytidine triphosphate through a phosphatidate cytidyltransferase resulting in the release of a CDP-diacylglycerol (CDP-DG). The resulting compound reacts with a glycerol 3-phosphate through a CDP-diacylglycerol-glycerol-3-phosphate 3-phosphatidyltransferase resulting in the release of cytidine monophosphate and phosphatidylglycerophosphate (PGP). PGP reacts with phosphatidylglycerophosphatase GEP4 resulting in the release of phosphatidylglycerol (PG). PG reacts with a CDP-DG through a cardiolipin synthase resulting in the release of CL and cytidine monophosphate. Cardiolipin remodelling begins with the removal of an acyl chain to form 1-monolysocardiolipin (1-MLCL) via the lipase Cld1p. This is followed by the enzyme Taz1p transferring an acyl chain from a phospholipid (e.g. phosphatidylcholine) to reform cardiolipin.

References
PMID 8196651, PMID 7961476, PMID 15210723, PMID 7476212, PMID 8789261, PMID 9169874, PMID 11544256, PMID 8196765, PMID 24374639, PMID 7608137, PMID 1332308, PMID 8972579, PMID 8203164

Pathway: Cardiolipin Biosynthesis CL(12:0/15:0/15:0/18:1(9Z)) (SMP0006007, PW006805)